# Biosynthesis of secondary metabolites - Dehalobacter sp. DCA (part 1 of 2)
KEGG pathway ded01110
Organism: Dehalobacter sp. DCA (Prokaryotes > Bacteria > Clostridia > Dehalobacter)
The steps and any description are KEGG's general ones. This genome's genes are matched to them by orthology.
Class: Pathway map

Valine/isoleucine biosynthesis, pyruvate => valine / 2-oxobutanoate => isoleucine (module M00019, complete in this genome)
1. Pyruvate <=> (S)-2-Acetolactate. (S)-2-Acetolactate + CO2 <=> 2 Pyruvate (R00226, EC 2.2.1.6). Catalysed by acetolactate synthase I/II/III large subunit: DHBDCA_p1556, DHBDCA_p846, DHBDCA_p906; acetolactate synthase I/III small subunit: DHBDCA_p845, DHBDCA_p905.
2. (S)-2-Acetolactate <=> 3-Hydroxy-3-methyl-2-oxobutanoic acid (R05071, EC 1.1.1.86). Catalysed by ketol-acid reductoisomerase: DHBDCA_p904.
3. 3-Hydroxy-3-methyl-2-oxobutanoic acid <=> (R)-2,3-Dihydroxy-3-methylbutanoate. (R)-2,3-Dihydroxy-3-methylbutanoate + NADP+ <=> 3-Hydroxy-3-methyl-2-oxobutanoic acid + NADPH + H+ (R04440, EC 1.1.1.86). Catalysed by ketol-acid reductoisomerase: DHBDCA_p904.
Alternative to steps 2-3: (S)-2-Acetolactate => (R)-2,3-Dihydroxy-3-methylbutanoate. (R)-2,3-Dihydroxy-3-methylbutanoate + NADP+ <=> (S)-2-Acetolactate + NADPH + H+ (R04439, EC 1.1.1.86). Catalysed by ketol-acid reductoisomerase: DHBDCA_p904.
4. (R)-2,3-Dihydroxy-3-methylbutanoate <=> 3-Methyl-2-oxobutanoic acid. (R)-2,3-Dihydroxy-3-methylbutanoate <=> 3-Methyl-2-oxobutanoic acid + H2O (R04441, EC 4.2.1.9). Catalysed by dihydroxy-acid dehydratase: DHBDCA_p907.
5. 3-Methyl-2-oxobutanoic acid <=> L-Valine. L-Valine + 2-Oxoglutarate <=> 3-Methyl-2-oxobutanoic acid + L-Glutamate (R01214, EC 2.6.1.42). Catalysed by branched-chain amino acid aminotransferase: DHBDCA_p908.
6. New starting compound: 2-Oxobutanoate <=> (S)-2-Aceto-2-hydroxybutanoate. Pyruvate + 2-Oxobutanoate <=> (S)-2-Aceto-2-hydroxybutanoate + CO2 (R08648, EC 2.2.1.6). Catalysed by acetolactate synthase I/II/III large subunit: DHBDCA_p1556, DHBDCA_p846, DHBDCA_p906; acetolactate synthase I/III small subunit: DHBDCA_p845, DHBDCA_p905.
7. (S)-2-Aceto-2-hydroxybutanoate <=> (R)-3-Hydroxy-3-methyl-2-oxopentanoate (R05069, EC 1.1.1.86). Catalysed by ketol-acid reductoisomerase: DHBDCA_p904.
8. (R)-3-Hydroxy-3-methyl-2-oxopentanoate <=> (R)-2,3-Dihydroxy-3-methylpentanoate. (R)-2,3-Dihydroxy-3-methylpentanoate + NADP+ <=> (R)-3-Hydroxy-3-methyl-2-oxopentanoate + NADPH + H+ (R05068, EC 1.1.1.86). Catalysed by ketol-acid reductoisomerase: DHBDCA_p904.
9. (R)-2,3-Dihydroxy-3-methylpentanoate <=> (S)-3-Methyl-2-oxopentanoic acid. (R)-2,3-Dihydroxy-3-methylpentanoate <=> (S)-3-Methyl-2-oxopentanoic acid + H2O (R05070, EC 4.2.1.9). Catalysed by dihydroxy-acid dehydratase: DHBDCA_p907.
10. (S)-3-Methyl-2-oxopentanoic acid <=> L-Isoleucine. L-Isoleucine + 2-Oxoglutarate <=> (S)-3-Methyl-2-oxopentanoic acid + L-Glutamate (R02199, EC 2.6.1.42). Catalysed by branched-chain amino acid aminotransferase: DHBDCA_p908.

Histidine biosynthesis, PRPP => histidine (module M00026, complete in this genome)
1. 5-Phospho-alpha-D-ribose 1-diphosphate <=> 1-(5-Phospho-D-ribosyl)-ATP. 1-(5-Phospho-D-ribosyl)-ATP + Diphosphate <=> ATP + 5-Phospho-alpha-D-ribose 1-diphosphate (R01071, EC 2.4.2.17). Catalysed by ATP phosphoribosyltransferase: DHBDCA_p1418; ATP phosphoribosyltransferase regulatory subunit: DHBDCA_p1419.
2. 1-(5-Phospho-D-ribosyl)-ATP <=> Phosphoribosyl-AMP. 1-(5-Phospho-D-ribosyl)-ATP + H2O <=> Phosphoribosyl-AMP + Diphosphate (R04035, EC 3.6.1.31). Catalysed by phosphoribosyl-AMP cyclohydrolase / phosphoribosyl-ATP pyrophosphohydrolase: DHBDCA_p1412.
3. Phosphoribosyl-AMP <=> 5-(5-Phospho-D-ribosylaminoformimino)-1-(5-phosphoribosyl)-imidazole-4-carboxamide. Phosphoribosyl-AMP + H2O <=> 5-(5-Phospho-D-ribosylaminoformimino)-1-(5-phosphoribosyl)-imidazole-4-carboxamide (R04037, EC 3.5.4.19). Catalysed by phosphoribosyl-AMP cyclohydrolase / phosphoribosyl-ATP pyrophosphohydrolase: DHBDCA_p1412.
4. 5-(5-Phospho-D-ribosylaminoformimino)-1-(5-phosphoribosyl)-imidazole-4-carboxamide <=> N-(5'-Phospho-D-1'-ribulosylformimino)-5-amino-1-(5''-phospho-D-ribosyl)-4-imidazolecarboxamide (R04640, EC 5.3.1.16). Catalysed by phosphoribosylformimino-5-aminoimidazole carboxamide ribotide isomerase: DHBDCA_p1414.
5. N-(5'-Phospho-D-1'-ribulosylformimino)-5-amino-1-(5''-phospho-D-ribosyl)-4-imidazolecarboxamide <=> D-erythro-1-(Imidazol-4-yl)glycerol 3-phosphate. N-(5'-Phospho-D-1'-ribulosylformimino)-5-amino-1-(5''-phospho-D-ribosyl)-4-imidazolecarboxamide + L-Glutamine <=> D-erythro-1-(Imidazol-4-yl)glycerol 3-phosphate + 1-(5'-Phosphoribosyl)-5-amino-4-imidazolecarboxamide + L-Glutamate (R04558, EC 4.3.2.10). Catalysed by imidazole glycerol-phosphate synthase subunit HisF: DHBDCA_p1413; imidazole glycerol-phosphate synthase subunit HisH: DHBDCA_p1415.
6. D-erythro-1-(Imidazol-4-yl)glycerol 3-phosphate <=> 3-(Imidazol-4-yl)-2-oxopropyl phosphate. D-erythro-1-(Imidazol-4-yl)glycerol 3-phosphate <=> 3-(Imidazol-4-yl)-2-oxopropyl phosphate + H2O (R03457, EC 4.2.1.19). Catalysed by imidazoleglycerol-phosphate dehydratase: DHBDCA_p1416.
7. 3-(Imidazol-4-yl)-2-oxopropyl phosphate <=> L-Histidinol phosphate. L-Histidinol phosphate + 2-Oxoglutarate <=> 3-(Imidazol-4-yl)-2-oxopropyl phosphate + L-Glutamate (R03243, EC 2.6.1.9). Catalysed by histidinol-phosphate aminotransferase: DHBDCA_p1421.
8. L-Histidinol phosphate <=> L-Histidinol. L-Histidinol phosphate + H2O <=> L-Histidinol + Orthophosphate (R03013, EC 3.1.3.15). Catalysed by histidinol-phosphatase (PHP family): DHBDCA_p1494.
9. L-Histidinol <=> L-Histidinal. L-Histidinol + NAD+ <=> L-Histidinal + NADH + H+ (R03012, EC 1.1.1.23). Catalysed by histidinol dehydrogenase: DHBDCA_p1417.
10. L-Histidinal <=> L-Histidine. L-Histidinal + H2O + NAD+ <=> L-Histidine + NADH + H+ (R01163, EC 1.1.1.23). Catalysed by histidinol dehydrogenase: DHBDCA_p1417.

Menaquinone biosynthesis, chorismate (+ polyprenyl-PP) => menaquinol (module M00116, complete in this genome)
1. Chorismate <=> Isochorismate (R01717, EC 5.4.4.2). Catalysed by menaquinone-specific isochorismate synthase: DHBDCA_p1038.
2. Isochorismate <=> 2-Succinyl-5-enolpyruvyl-6-hydroxy-3-cyclohexene-1-carboxylate. Isochorismate + 2-Oxoglutarate <=> 2-Succinyl-5-enolpyruvyl-6-hydroxy-3-cyclohexene-1-carboxylate + CO2 (R08165, EC 2.2.1.9). Catalysed by 2-succinyl-5-enolpyruvyl-6-hydroxy-3-cyclohexene-1-carboxylate synthase: DHBDCA_p1037.
3. 2-Succinyl-5-enolpyruvyl-6-hydroxy-3-cyclohexene-1-carboxylate <=> (1R,6R)-6-Hydroxy-2-succinylcyclohexa-2,4-diene-1-carboxylate. 2-Succinyl-5-enolpyruvyl-6-hydroxy-3-cyclohexene-1-carboxylate <=> (1R,6R)-6-Hydroxy-2-succinylcyclohexa-2,4-diene-1-carboxylate + Pyruvate (R08166, EC 4.2.99.20). Catalysed by 2-succinyl-6-hydroxy-2,4-cyclohexadiene-1-carboxylate synthase: DHBDCA_p1036.
4. (1R,6R)-6-Hydroxy-2-succinylcyclohexa-2,4-diene-1-carboxylate <=> 2-Succinylbenzoate. 2-Succinylbenzoate + H2O <=> (1R,6R)-6-Hydroxy-2-succinylcyclohexa-2,4-diene-1-carboxylate (R04031, EC 4.2.1.113). Catalysed by o-succinylbenzoate synthase: DHBDCA_p1033.
5. 2-Succinylbenzoate <=> 2-Succinylbenzoyl-CoA. ATP + 2-Succinylbenzoate + CoA <=> AMP + Diphosphate + 2-Succinylbenzoyl-CoA (R04030, EC 6.2.1.26). Catalysed by o-succinylbenzoate---CoA ligase: DHBDCA_p1034.
6. 2-Succinylbenzoyl-CoA <=> 1,4-Dihydroxy-2-naphthoyl-CoA. 2-Succinylbenzoyl-CoA <=> 1,4-Dihydroxy-2-naphthoyl-CoA + H2O (R07263, EC 4.1.3.36). Catalysed by naphthoate synthase: DHBDCA_p1035.
7. 1,4-Dihydroxy-2-naphthoyl-CoA <=> 1,4-Dihydroxy-2-naphthoate. 1,4-Dihydroxy-2-naphthoyl-CoA + H2O <=> 1,4-Dihydroxy-2-naphthoate + CoA (R07262, EC 3.1.2.28). Catalysed by 1,4-dihydroxy-2-naphthoyl-CoA hydrolase: DHBDCA_p1032.
8. 1,4-Dihydroxy-2-naphthoate + all-trans-Polyprenyl diphosphate <=> Demethylmenaquinol. all-trans-Polyprenyl diphosphate + 1,4-Dihydroxy-2-naphthoate <=> Demethylmenaquinol + Diphosphate + CO2 (R10757, EC 2.5.1.74). Catalysed by 1,4-dihydroxy-2-naphthoate polyprenyltransferase: DHBDCA_p2919.
9. Demethylmenaquinol <=> Menaquinol. Demethylmenaquinol + S-Adenosyl-L-methionine <=> Menaquinol + S-Adenosyl-L-homocysteine (R09736, EC 2.1.1.163). Catalysed by demethylmenaquinone methyltransferase / 2-methoxy-6-polyprenyl-1,4-benzoquinol methylase: ubiE (DHBDCA_p355).

Lysine biosynthesis, DAP aminotransferase pathway, aspartate => lysine (module M00527, complete in this genome)
1. L-Aspartate <=> 4-Phospho-L-aspartate. ATP + L-Aspartate <=> ADP + 4-Phospho-L-aspartate (R00480, EC 2.7.2.4). Catalysed by aspartate kinase: DHBDCA_p2050.
2. 4-Phospho-L-aspartate <=> L-Aspartate 4-semialdehyde. L-Aspartate 4-semialdehyde + Orthophosphate + NADP+ <=> 4-Phospho-L-aspartate + NADPH + H+ (R02291, EC 1.2.1.11). Catalysed by aspartate-semialdehyde dehydrogenase: DHBDCA_p2051.
3. L-Aspartate 4-semialdehyde <=> (2S,4S)-4-Hydroxy-2,3,4,5-tetrahydrodipicolinate. L-Aspartate 4-semialdehyde + Pyruvate <=> (2S,4S)-4-Hydroxy-2,3,4,5-tetrahydrodipicolinate + H2O (R10147, EC 4.3.3.7). Catalysed by 4-hydroxy-tetrahydrodipicolinate synthase: DHBDCA_p2049.
4. (2S,4S)-4-Hydroxy-2,3,4,5-tetrahydrodipicolinate <=> 2,3,4,5-Tetrahydrodipicolinate. 2,3,4,5-Tetrahydrodipicolinate + NAD+ + H2O <=> (2S,4S)-4-Hydroxy-2,3,4,5-tetrahydrodipicolinate + NADH + H+ (R04198, EC 1.17.1.8). Catalysed by 4-hydroxy-tetrahydrodipicolinate reductase: DHBDCA_p2054. Alternatively: 2,3,4,5-Tetrahydrodipicolinate + NADP+ + H2O <=> (2S,4S)-4-Hydroxy-2,3,4,5-tetrahydrodipicolinate + NADPH + H+ (R04199, EC 1.17.1.8). Catalysed by 4-hydroxy-tetrahydrodipicolinate reductase: DHBDCA_p2054.
5. 2,3,4,5-Tetrahydrodipicolinate <=> LL-2,6-Diaminoheptanedioate. LL-2,6-Diaminoheptanedioate + 2-Oxoglutarate <=> 2,3,4,5-Tetrahydrodipicolinate + L-Glutamate + H2O (R07613, EC 2.6.1.83). Catalysed by LL-diaminopimelate aminotransferase: DHBDCA_p1440, DHBDCA_p323.
6. LL-2,6-Diaminoheptanedioate <=> meso-2,6-Diaminoheptanedioate (R02735, EC 5.1.1.7). Catalysed by diaminopimelate epimerase: DHBDCA_p1441.
7. meso-2,6-Diaminoheptanedioate <=> L-Lysine. meso-2,6-Diaminoheptanedioate <=> L-Lysine + CO2 (R00451, EC 4.1.1.20). Catalysed by diaminopimelate decarboxylase: DHBDCA_p516.

Tryptophan biosynthesis, chorismate => tryptophan (module M00023, complete in this genome)
1. Chorismate <=> Anthranilate. Chorismate + Ammonia <=> Anthranilate + Pyruvate + H2O (R00985, EC 4.1.3.27). Catalysed by anthranilate synthase: DHBDCA_p523. Alternatively: Chorismate + L-Glutamine <=> Anthranilate + Pyruvate + L-Glutamate (R00986, EC 4.1.3.27). Catalysed by anthranilate synthase: DHBDCA_p523.
2. Anthranilate <=> N-(5-Phospho-D-ribosyl)anthranilate. N-(5-Phospho-D-ribosyl)anthranilate + Diphosphate <=> Anthranilate + 5-Phospho-alpha-D-ribose 1-diphosphate (R01073, EC 2.4.2.18). Catalysed by anthranilate phosphoribosyltransferase: DHBDCA_p1117, DHBDCA_p527.
3. N-(5-Phospho-D-ribosyl)anthranilate <=> 1-(2-Carboxyphenylamino)-1-deoxy-D-ribulose 5-phosphate (R03509, EC 5.3.1.24). Catalysed by phosphoribosylanthranilate isomerase: DHBDCA_p529.
4. 1-(2-Carboxyphenylamino)-1-deoxy-D-ribulose 5-phosphate <=> Indoleglycerol phosphate. 1-(2-Carboxyphenylamino)-1-deoxy-D-ribulose 5-phosphate <=> Indoleglycerol phosphate + CO2 + H2O (R03508, EC 4.1.1.48). Catalysed by indole-3-glycerol phosphate synthase: DHBDCA_p528.
5. Indoleglycerol phosphate <=> L-Tryptophan. L-Serine + Indoleglycerol phosphate <=> L-Tryptophan + D-Glyceraldehyde 3-phosphate + H2O (R02722, EC 4.2.1.20). Catalysed by tryptophan synthase alpha chain: DHBDCA_p526; tryptophan synthase beta chain: DHBDCA_p525; tryptophan synthase beta chain: DHBDCA_p717.

Threonine biosynthesis, aspartate => homoserine => threonine (module M00018, complete in this genome)
1. L-Aspartate <=> 4-Phospho-L-aspartate. Reaction R00480 (DHBDCA_p2050), as in step 1 of module M00527.
2. 4-Phospho-L-aspartate <=> L-Aspartate 4-semialdehyde. Reaction R02291 (DHBDCA_p2051), as in step 2 of module M00527.
3. L-Aspartate 4-semialdehyde <=> L-Homoserine. L-Homoserine + NAD+ <=> L-Aspartate 4-semialdehyde + NADH + H+ (R01773, EC 1.1.1.3). Catalysed by homoserine dehydrogenase: DHBDCA_p909. Alternatively: L-Homoserine + NADP+ <=> L-Aspartate 4-semialdehyde + NADPH + H+ (R01775, EC 1.1.1.3). Catalysed by homoserine dehydrogenase: DHBDCA_p909.
4. L-Homoserine <=> O-Phospho-L-homoserine. ATP + L-Homoserine <=> ADP + O-Phospho-L-homoserine (R01771, EC 2.7.1.39). Catalysed by homoserine kinase: DHBDCA_p910.
5. O-Phospho-L-homoserine <=> L-Threonine. O-Phospho-L-homoserine + H2O <=> L-Threonine + Orthophosphate (R01466, EC 4.2.3.1). Catalysed by threonine synthase: DHBDCA_p372.

Leucine biosynthesis, 2-oxoisovalerate => 2-oxoisocaproate (module M00432, complete in this genome)
1. 3-Methyl-2-oxobutanoic acid + Acetyl-CoA <=> alpha-Isopropylmalate. alpha-Isopropylmalate + CoA <=> Acetyl-CoA + 3-Methyl-2-oxobutanoic acid + H2O (R01213, EC 2.3.3.13). Catalysed by 2-isopropylmalate synthase: DHBDCA_p1729, DHBDCA_p1996, DHBDCA_p2608, leuA (DHBDCA_p903).
2. alpha-Isopropylmalate <=> (2R,3S)-3-Isopropylmalate. alpha-Isopropylmalate <=> 2-Isopropylmaleate + H2O (R03968, EC 4.2.1.33). Catalysed by 3-isopropylmalate/(R)-2-methylmalate dehydratase large subunit: leuC (DHBDCA_p902); 3-isopropylmalate/(R)-2-methylmalate dehydratase small subunit: leuD (DHBDCA_p901). Then: (2R,3S)-3-Isopropylmalate <=> 2-Isopropylmaleate + H2O (R04001, EC 4.2.1.33). Catalysed by 3-isopropylmalate/(R)-2-methylmalate dehydratase large subunit: leuC; 3-isopropylmalate/(R)-2-methylmalate dehydratase small subunit: leuD.
3. (2R,3S)-3-Isopropylmalate => 4-Methyl-2-oxopentanoate. (2R,3S)-3-Isopropylmalate + NAD+ <=> (2S)-2-Isopropyl-3-oxosuccinate + NADH + H+ (R04426, EC 1.1.1.85). Catalysed by 3-isopropylmalate dehydrogenase: leuB (DHBDCA_p900). Then: 4-Methyl-2-oxopentanoate + CO2 <=> (2S)-2-Isopropyl-3-oxosuccinate (R01652). Non-enzymatic.

Heme biosynthesis, archaea, siroheme => heme (module M00847, complete in this genome)
1. Siroheme <=> 12,18-Didecarboxysiroheme. Siroheme <=> 12,18-Didecarboxysiroheme + 2 CO2 (R12000, EC 4.1.1.111). Catalysed by siroheme decarboxylase: DHBDCA_p1024.
2. 12,18-Didecarboxysiroheme <=> Fe-coproporphyrin III (R12001). Catalysed by Fe-coproporphyrin III synthase: DHBDCA_p1026.
3. Fe-coproporphyrin III <=> Heme. Fe-coproporphyrin III + 2 S-Adenosyl-L-methionine <=> Heme + 2 CO2 + 2 5'-Deoxyadenosine + 2 L-Methionine (R12002, EC 1.3.98.6). Catalysed by AdoMet-dependent heme synthase: DHBDCA_p1025.

Cysteine biosynthesis, serine => cysteine (module M00021, complete in this genome)
1. L-Serine <=> O-Acetyl-L-serine. L-Serine + Acetyl-CoA <=> O-Acetyl-L-serine + CoA (R00586, EC 2.3.1.30). Catalysed by serine O-acetyltransferase: DHBDCA_p1744.
2. O-Acetyl-L-serine + Hydrogen sulfide <=> L-Cysteine. O-Acetyl-L-serine + Hydrogen sulfide <=> L-Cysteine + Acetate (R00897, EC 2.5.1.47). Catalysed by cysteine synthase: DHBDCA_p1742, DHBDCA_p1755.

Riboflavin biosynthesis, plants and bacteria, GTP => riboflavin/FMN/FAD (module M00125, partly present)
1. GTP <=> 2,5-Diamino-6-(5-phospho-D-ribosylamino)pyrimidin-4(3H)-one. GTP + 4 H2O <=> Formate + 2,5-Diamino-6-(5-phospho-D-ribosylamino)pyrimidin-4(3H)-one + 2 Orthophosphate (R00425, EC 3.5.4.25). Catalysed by 3,4-dihydroxy 2-butanone 4-phosphate synthase / GTP cyclohydrolase II: DHBDCA_p557.
2. 2,5-Diamino-6-(5-phospho-D-ribosylamino)pyrimidin-4(3H)-one <=> 5-Amino-6-(5'-phosphoribosylamino)uracil. 2,5-Diamino-6-(5-phospho-D-ribosylamino)pyrimidin-4(3H)-one + H2O <=> 5-Amino-6-(5'-phosphoribosylamino)uracil + Ammonia (R03459, EC 3.5.4.26). Catalysed by diaminohydroxyphosphoribosylaminopyrimidine deaminase / 5-amino-6-(5-phosphoribosylamino)uracil reductase: DHBDCA_p559.
3. 5-Amino-6-(5'-phosphoribosylamino)uracil <=> 5-Amino-6-(5'-phospho-D-ribitylamino)uracil. 5-Amino-6-(5'-phospho-D-ribitylamino)uracil + NADP+ <=> 5-Amino-6-(5'-phosphoribosylamino)uracil + NADPH + H+ (R03458, EC 1.1.1.193). Catalysed by diaminohydroxyphosphoribosylaminopyrimidine deaminase / 5-amino-6-(5-phosphoribosylamino)uracil reductase: DHBDCA_p559.
4. 5-Amino-6-(5'-phospho-D-ribitylamino)uracil <=> 5-Amino-6-(1-D-ribitylamino)uracil. Reaction R07280. No gene is listed for this step.
5. New starting compound: D-Ribulose 5-phosphate <=> L-3,4-Dihydroxybutan-2-one 4-phosphate. D-Ribulose 5-phosphate <=> L-3,4-Dihydroxybutan-2-one 4-phosphate + Formate (R07281, EC 4.1.99.12). Catalysed by 3,4-dihydroxy 2-butanone 4-phosphate synthase / GTP cyclohydrolase II: DHBDCA_p557.
6. 5-Amino-6-(1-D-ribitylamino)uracil + L-3,4-Dihydroxybutan-2-one 4-phosphate <=> 6,7-Dimethyl-8-(D-ribityl)lumazine. 5-Amino-6-(1-D-ribitylamino)uracil + L-3,4-Dihydroxybutan-2-one 4-phosphate <=> 6,7-Dimethyl-8-(D-ribityl)lumazine + 2 H2O + Orthophosphate (R04457, EC 2.5.1.78). Catalysed by 6,7-dimethyl-8-ribityllumazine synthase: DHBDCA_p556.
7. 6,7-Dimethyl-8-(D-ribityl)lumazine <=> Riboflavin. 2 6,7-Dimethyl-8-(D-ribityl)lumazine <=> Riboflavin + 5-Amino-6-(1-D-ribitylamino)uracil (R00066, EC 2.5.1.9). Catalysed by riboflavin synthase: DHBDCA_p558.
8. Riboflavin <=> FMN. ATP + Riboflavin <=> ADP + FMN (R00549, EC 2.7.1.26). Catalysed by riboflavin kinase / FMN adenylyltransferase: DHBDCA_p2066.
9. FMN <=> FAD. ATP + FMN <=> Diphosphate + FAD (R00161, EC 2.7.7.2). Catalysed by riboflavin kinase / FMN adenylyltransferase: DHBDCA_p2066.

C5 isoprenoid biosynthesis, non-mevalonate pathway (module M00096, partly present)
1. D-Glyceraldehyde 3-phosphate + Pyruvate <=> 1-Deoxy-D-xylulose 5-phosphate. Pyruvate + D-Glyceraldehyde 3-phosphate <=> 1-Deoxy-D-xylulose 5-phosphate + CO2 (R05636, EC 2.2.1.7). Catalysed by 1-deoxy-D-xylulose-5-phosphate synthase: DHBDCA_p463.
2. 1-Deoxy-D-xylulose 5-phosphate <=> 2-C-Methyl-D-erythritol 4-phosphate. 2-C-Methyl-D-erythritol 4-phosphate + NADP+ <=> 1-Deoxy-D-xylulose 5-phosphate + NADPH + H+ (R05688, EC 1.1.1.267). Catalysed by 1-deoxy-D-xylulose-5-phosphate reductoisomerase: DHBDCA_p2081.
3. 2-C-Methyl-D-erythritol 4-phosphate <=> 4-(Cytidine 5'-diphospho)-2-C-methyl-D-erythritol. 2-C-Methyl-D-erythritol 4-phosphate + CTP <=> 4-(Cytidine 5'-diphospho)-2-C-methyl-D-erythritol + Diphosphate (R05633, EC 2.7.7.60). Catalysed by 2-C-methyl-D-erythritol 4-phosphate cytidylyltransferase / 2-C-methyl-D-erythritol 2,4-cyclodiphosphate synthase: DHBDCA_p1916.
4. 4-(Cytidine 5'-diphospho)-2-C-methyl-D-erythritol <=> 2-Phospho-4-(cytidine 5'-diphospho)-2-C-methyl-D-erythritol. 4-(Cytidine 5'-diphospho)-2-C-methyl-D-erythritol + ATP <=> 2-Phospho-4-(cytidine 5'-diphospho)-2-C-methyl-D-erythritol + ADP (R05634, EC 2.7.1.148). Catalysed by 4-diphosphocytidyl-2-C-methyl-D-erythritol kinase: DHBDCA_p257.
5. 2-Phospho-4-(cytidine 5'-diphospho)-2-C-methyl-D-erythritol <=> 2-C-Methyl-D-erythritol 2,4-cyclodiphosphate. 2-Phospho-4-(cytidine 5'-diphospho)-2-C-methyl-D-erythritol <=> 2-C-Methyl-D-erythritol 2,4-cyclodiphosphate + CMP (R05637, EC 4.6.1.12). Catalysed by 2-C-methyl-D-erythritol 4-phosphate cytidylyltransferase / 2-C-methyl-D-erythritol 2,4-cyclodiphosphate synthase: DHBDCA_p1916.
6. 2-C-Methyl-D-erythritol 2,4-cyclodiphosphate <=> 1-Hydroxy-2-methyl-2-butenyl 4-diphosphate. 2-C-Methyl-D-erythritol 2,4-cyclodiphosphate + 2 Reduced ferredoxin <=> 1-Hydroxy-2-methyl-2-butenyl 4-diphosphate + H2O + 2 Oxidized ferredoxin (R08689, EC 1.17.7.1). Catalysed by (E)-4-hydroxy-3-methylbut-2-enyl-diphosphate synthase: DHBDCA_p2079. Alternatively: 1-Hydroxy-2-methyl-2-butenyl 4-diphosphate + H2O + Oxidized flavodoxin <=> 2-C-Methyl-D-erythritol 2,4-cyclodiphosphate + Reduced flavodoxin (R10859, EC 1.17.7.3). Catalysed by (E)-4-hydroxy-3-methylbut-2-enyl-diphosphate synthase: DHBDCA_p2079.
7. 1-Hydroxy-2-methyl-2-butenyl 4-diphosphate <=> Isopentenyl diphosphate. Reaction R05884. No gene is listed for this step.
8. Isopentenyl diphosphate <=> Dimethylallyl diphosphate. Reaction R01123. No gene is listed for this step.

Siroheme biosynthesis, glutamyl-tRNA => siroheme (module M00846, partly present)
1. L-Glutamyl-tRNA(Glu) <=> (S)-4-Amino-5-oxopentanoate. L-Glutamyl-tRNA(Glu) + NADPH + H+ <=> (S)-4-Amino-5-oxopentanoate + tRNA(Glu) + NADP+ (R04109, EC 1.2.1.70). Catalysed by glutamyl-tRNA reductase: hemA1 (DHBDCA_p2935).
2. (S)-4-Amino-5-oxopentanoate <=> 5-Aminolevulinate. 5-Aminolevulinate <=> (S)-4-Amino-5-oxopentanoate (R02272, EC 5.4.3.8). Catalysed by glutamate-1-semialdehyde 2,1-aminomutase: hemL1 (DHBDCA_p2929).
3. 5-Aminolevulinate <=> Porphobilinogen. 2 5-Aminolevulinate <=> Porphobilinogen + 2 H2O (R00036, EC 4.2.1.24). Catalysed by porphobilinogen synthase: hemB (DHBDCA_p2930).
4. Porphobilinogen <=> Hydroxymethylbilane. 4 Porphobilinogen + H2O <=> Hydroxymethylbilane + 4 Ammonia (R00084, EC 2.5.1.61). Catalysed by hydroxymethylbilane synthase: hemC (DHBDCA_p2932).
5. Hydroxymethylbilane <=> Uroporphyrinogen III. Hydroxymethylbilane <=> Uroporphyrinogen III + H2O (R03165, EC 4.2.1.75). Catalysed by uroporphyrinogen III methyltransferase / synthase: hemD (DHBDCA_p2931).
6. Uroporphyrinogen III <=> Precorrin 2. 2 S-Adenosyl-L-methionine + Uroporphyrinogen III <=> 2 S-Adenosyl-L-homocysteine + Precorrin 2 (R03194, EC 2.1.1.107). Catalysed by uroporphyrinogen III methyltransferase / synthase: hemD.
7. Precorrin 2 <=> Sirohydrochlorin. Reaction R03947. No gene is listed for this step.
8. Sirohydrochlorin <=> Siroheme. Siroheme + 2 H+ <=> Fe2+ + Sirohydrochlorin (R02864, EC 4.99.1.4). Catalysed by sirohydrochlorin ferrochelatase: cbiX (DHBDCA_p2928).

Shikimate pathway, phosphoenolpyruvate + erythrose-4P => chorismate (module M00022, partly present)
1. Phosphoenolpyruvate + D-Erythrose 4-phosphate <=> 2-Dehydro-3-deoxy-D-arabino-heptonate 7-phosphate. Phosphoenolpyruvate + D-Erythrose 4-phosphate + H2O <=> 2-Dehydro-3-deoxy-D-arabino-heptonate 7-phosphate + Orthophosphate (R01826, EC 2.5.1.54). Catalysed by 3-deoxy-7-phosphoheptulonate synthase: DHBDCA_p1020; 3-deoxy-7-phosphoheptulonate synthase: DHBDCA_p2212.
2. 2-Dehydro-3-deoxy-D-arabino-heptonate 7-phosphate <=> 3-Dehydroquinate. 2-Dehydro-3-deoxy-D-arabino-heptonate 7-phosphate <=> 3-Dehydroquinate + Orthophosphate (R03083, EC 4.2.3.4). Catalysed by 3-dehydroquinate synthase: DHBDCA_p420.
3. 3-Dehydroquinate <=> 3-Dehydroshikimate. 3-Dehydroquinate <=> 3-Dehydroshikimate + H2O (R03084, EC 4.2.1.10). Catalysed by 3-dehydroquinate dehydratase II: DHBDCA_p436.
4. 3-Dehydroshikimate <=> Shikimate. Reaction R02413. No gene is listed for this step.
5. Shikimate <=> Shikimate 3-phosphate. ATP + Shikimate <=> ADP + Shikimate 3-phosphate (R02412, EC 2.7.1.71). Catalysed by shikimate kinase: DHBDCA_p419.
6. Shikimate 3-phosphate <=> 5-O-(1-Carboxyvinyl)-3-phosphoshikimate. Phosphoenolpyruvate + Shikimate 3-phosphate <=> Orthophosphate + 5-O-(1-Carboxyvinyl)-3-phosphoshikimate (R03460, EC 2.5.1.19). Catalysed by 3-phosphoshikimate 1-carboxyvinyltransferase: DHBDCA_p2210.
7. 5-O-(1-Carboxyvinyl)-3-phosphoshikimate <=> Chorismate. 5-O-(1-Carboxyvinyl)-3-phosphoshikimate <=> Chorismate + Orthophosphate (R01714, EC 4.2.3.5). Catalysed by chorismate synthase: DHBDCA_p2209.

Ornithine-ammonia cycle (module M00978, partly present)
1. Ammonia <=> L-Glutamine. ATP + L-Glutamate + Ammonia <=> ADP + Orthophosphate + L-Glutamine (R00253, EC 6.3.1.2). Catalysed by glutamine synthetase: DHBDCA_p1677, DHBDCA_p815.
2. L-Glutamine <=> Carbamoyl phosphate. 2 ATP + L-Glutamine + HCO3- + H2O <=> 2 ADP + Orthophosphate + L-Glutamate + Carbamoyl phosphate (R00575, EC 6.3.5.5). Catalysed by carbamoyl-phosphate synthase large subunit: DHBDCA_p1078, DHBDCA_p1450, DHBDCA_p2313, carB (DHBDCA_p2335); carbamoyl-phosphate synthase small subunit: DHBDCA_p1451, carA (DHBDCA_p2336).
3. Carbamoyl phosphate <=> L-Citrulline. Carbamoyl phosphate + L-Ornithine <=> Orthophosphate + L-Citrulline (R01398, EC 2.1.3.3). Catalysed by ornithine carbamoyltransferase: DHBDCA_p1832.
4. L-Citrulline <=> N-(L-Arginino)succinate. ATP + L-Citrulline + L-Aspartate <=> AMP + Diphosphate + N-(L-Arginino)succinate (R01954, EC 6.3.4.5). Catalysed by argininosuccinate synthase: DHBDCA_p1831.
5. N-(L-Arginino)succinate <=> L-Arginine. N-(L-Arginino)succinate <=> Fumarate + L-Arginine (R01086, EC 4.3.2.1). Catalysed by argininosuccinate lyase: DHBDCA_p1830.
6. L-Arginine <=> CO2 + Ammonia. Reaction R13308. No gene is listed for this step.

Pantothenate biosynthesis, valine/L-aspartate => pantothenate (module M00119, partly present)
1. L-Valine <=> 3-Methyl-2-oxobutanoic acid. Reaction R01214 (DHBDCA_p908), as in step 5 of module M00019.
2. 3-Methyl-2-oxobutanoic acid <=> 2-Dehydropantoate. 5,10-Methylenetetrahydrofolate + 3-Methyl-2-oxobutanoic acid + H2O <=> Tetrahydrofolate + 2-Dehydropantoate (R01226, EC 2.1.2.11). Catalysed by 3-methyl-2-oxobutanoate hydroxymethyltransferase: DHBDCA_p2842, DHBDCA_p810.
3. 2-Dehydropantoate <=> (R)-Pantoate. Reaction R02472. No gene is listed for this step.
4. New starting compound: L-Aspartate <=> beta-Alanine. L-Aspartate <=> beta-Alanine + CO2 (R00489, EC 4.1.1.11). Catalysed by aspartate 1-decarboxylase: DHBDCA_p288.
5. (R)-Pantoate + beta-Alanine <=> Pantothenate. ATP + (R)-Pantoate + beta-Alanine <=> AMP + Diphosphate + Pantothenate (R02473, EC 6.3.2.1). Catalysed by pantoate--beta-alanine ligase: DHBDCA_p287.

Phenylalanine biosynthesis, chorismate => phenylpyruvate => phenylalanine (module M00024, partly present)
1. Chorismate <=> Prephenate (R01715, EC 5.4.99.5). Catalysed by chorismate mutase: DHBDCA_p983; chorismate mutase / prephenate dehydratase: DHBDCA_p2208.
2. Prephenate <=> Phenylpyruvate. Prephenate <=> Phenylpyruvate + H2O + CO2 (R01373, EC 4.2.1.51). Catalysed by chorismate mutase / prephenate dehydratase: DHBDCA_p2208.
3. Phenylpyruvate <=> L-Phenylalanine. L-Phenylalanine + 2-Oxoglutarate <=> Phenylpyruvate + L-Glutamate (R00694, EC 2.6.1.1, 2.6.1.9). Catalysed by aspartate aminotransferase: DHBDCA_p1842; histidinol-phosphate aminotransferase: DHBDCA_p1421; aspartate aminotransferase: DHBDCA_p2754.

C10-C20 isoprenoid biosynthesis, bacteria (module M00364, partly present)
1. Dimethylallyl diphosphate + Isopentenyl diphosphate <=> Geranyl diphosphate. Dimethylallyl diphosphate + Isopentenyl diphosphate <=> Diphosphate + Geranyl diphosphate (R01658, EC 2.5.1.1). Catalysed by geranylgeranyl diphosphate synthase, type II: DHBDCA_p459.
2. Geranyl diphosphate + Isopentenyl diphosphate <=> trans,trans-Farnesyl diphosphate. Geranyl diphosphate + Isopentenyl diphosphate <=> Diphosphate + trans,trans-Farnesyl diphosphate (R02003, EC 2.5.1.10). Catalysed by geranylgeranyl diphosphate synthase, type II: DHBDCA_p459.
3. trans,trans-Farnesyl diphosphate + Isopentenyl diphosphate <=> Geranylgeranyl diphosphate. trans,trans-Farnesyl diphosphate + Isopentenyl diphosphate <=> Diphosphate + Geranylgeranyl diphosphate (R02061, EC 2.5.1.29). Catalysed by geranylgeranyl diphosphate synthase, type II: DHBDCA_p459.

dTDP-L-Rha biosynthesis, Glc-1P => dTDP-L-Rha (module M00793, partly present)
1. D-Glucose 1-phosphate <=> dTDP-glucose. dTTP + D-Glucose 1-phosphate <=> Diphosphate + dTDP-glucose (R02328, EC 2.7.7.24). Catalysed by glucose-1-phosphate thymidylyltransferase: DHBDCA_p1065, DHBDCA_p1580.
2. dTDP-glucose <=> dTDP-4-oxo-6-deoxy-D-glucose. dTDP-glucose <=> dTDP-4-oxo-6-deoxy-D-glucose + H2O (R06513, EC 4.2.1.46). Catalysed by dTDP-glucose 4,6-dehydratase: DHBDCA_p1064, DHBDCA_p1579.
3. dTDP-4-oxo-6-deoxy-D-glucose <=> dTDP-4-dehydro-beta-L-rhamnose. Reaction R06514. No gene is listed for this step.
4. dTDP-4-dehydro-beta-L-rhamnose <=> dTDP-L-rhamnose. Reaction R02777. No gene is listed for this step.

Further reactions
2,3-Dimethyl-5-phytylquinol <=> gamma-Tocopherol (R07502, EC 5.5.1.24). Catalysed by tocopherol cyclase: DHBDCA_p2010.
2-Methyl-6-phytylquinol <=> delta-Tocopherol (R07503, EC 5.5.1.24). Catalysed by tocopherol cyclase: DHBDCA_p2010.
6-Geranylgeranyl-2,3-dimethylbenzene-1,4-diol <=> gamma-Tocotrienol. gamma-Tocotrienol <=> 6-Geranylgeranyl-2,3-dimethylbenzene-1,4-diol (R10624, EC 5.5.1.24). Catalysed by tocopherol cyclase: DHBDCA_p2010.
6-Geranylgeranyl-2-methylbenzene-1,4-diol <=> delta-Tocotrienol. delta-Tocotrienol <=> 6-Geranylgeranyl-2-methylbenzene-1,4-diol (R10623, EC 5.5.1.24). Catalysed by tocopherol cyclase: DHBDCA_p2010.
trans-Anhydromevalonate 5-phosphate <=> Isopentenyl phosphate. trans-Anhydromevalonate 5-phosphate <=> Isopentenyl phosphate + CO2 (R12895, EC 4.1.1.126). Catalysed by flavin prenyltransferase: DHBDCA_p1123.
Glyoxylate + L-Glutamate <=> 2-Oxoglutarate + Glycine. Glycine + 2-Oxoglutarate <=> Glyoxylate + L-Glutamate (R00372, EC 2.6.1.-). Catalysed by 2-aminoadipate transaminase: DHBDCA_p712.
Glycine <=> L-Serine. 5,10-Methylenetetrahydrofolate + Glycine + H2O <=> Tetrahydrofolate + L-Serine (R00945, EC 2.1.2.1). Catalysed by glycine hydroxymethyltransferase: DHBDCA_p2885.
